Path2Models BMID000000141483: Thiamine metabolism
Organism: Streptococcus pyogenes serotype M12 (strain MGAS2096)
9 reactions and 7 genes.
The model assigns no subsystems; reactions are grouped by the KEGG pathway of their KEGG reaction, so a group may be only a fragment of its pathway. Arrows are two-way because the pipeline did not curate directions.

1. ATP:thiamine-diphosphate phosphotransferase, EC 2.7.4.15, 2.7.6.2
   Thiamin triphosphate + ADP <=> ATP + Thiamine diphosphate  (intracellular)
   Genes: MGAS2096_Spy0243

2. ATP:thiamine diphosphotransferase, EC 2.7.6.2
   H(+) + AMP + Thiamine diphosphate <=> ATP + Thiamine  (intracellular)
   Genes: MGAS2096_Spy0243

3. Thiamin-triphosphate phosphohydrolase, EC 3.6.1.28
   Thiamin triphosphate + H2O <=> H(+) + Thiamine diphosphate + phosphate  (intracellular)
   Genes: MGAS2096_Spy0243

4. L-cysteine:[ThiI] sulfurtransferase, EC 2.8.1.7
   L-cysteine zwitterion + [Enzyme]-cysteine <=> L-alanine zwitterion + [Enzyme]-S-sulfanylcysteine  (intracellular)
   Genes: MGAS2096_Spy0263 or MGAS2096_Spy0695 or MGAS2096_Spy0919

5. R07461
   [Enzyme]-S-sulfanylcysteine + C15813 <=> C15814  (intracellular)
   Genes: MGAS2096_Spy0696

6. ATP:4-amino-2-methyl-5-phosphomethylpyrimidine phosphotransferase, EC 2.7.4.7
   2-Methyl-4-amino-5-hydroxymethylpyrimidine diphosphate + ADP <=> ATP + 4-amino-2-methyl-5-phosphonatomethylpyrimidine(2-)  (intracellular)
   Genes: MetaCyc_GH2N_1710_MONOMER

7. ATP:4-amino-5-hydroxymethyl-2-methylpyrimidine 5-phosphotransferase, EC 2.7.1.49
   H(+) + ADP + 4-amino-2-methyl-5-phosphonatomethylpyrimidine(2-) <=> ATP + 4-amino-5-hydroxymethyl-2-methylpyrimidine  (intracellular)
   Genes: MetaCyc_GH2N_1710_MONOMER

8. 1-Deoxy-D-xylulose-5-phosphate pyruvate-lyase (carboxylating), EC 2.2.1.7
   H(+) + pyruvate + D-glyceraldehyde 3-phosphate <=> CO(2) + 1-deoxy-D-xylulose 5-phosphate(2-)  (intracellular)
   Genes: MetaCyc_GH2N_881_MONOMER

9. 2-(2-carboxy-4-methylthiazol-5-yl)ethyl phosphate isomerase, EC 5.3.99.10
   2-(2-carboxy-4-methylthiazol-5-yl)ethyl phosphate <=> (R,Z)- 2-(2-carboxy-4-methylthiazol-5(2H)-ylidene)ethyl phosphate  (intracellular)